One subsystem of Carnobacterium_maltaromaticum_A40_bc84_testmultiplegenomes (TheMEMOLab/SalmonMicrobialGenomeAtlas_SMGA), a genome-scale metabolic model of Carnobacterium maltaromaticum: 8 reactions and 16 genes.

- 5-Deoxy glucuronic acid ⇌ 2-deoxy-5-keto-D-gluconic acid in the cytosol. 5-deoxy-glucuronate isomerase (EC 5.3.1.-), encoded by Carnobacterium_maltaromaticum_A40_bc84__testmultiplegenomes.RAST.CDS.2591 or Carnobacterium_maltaromaticum_A40_bc84__testmultiplegenomes.RAST.CDS.2592.
- ATP + 2-deoxy-5-keto-D-gluconic acid → ADP + 6-phosphonato-5-dehydro-2-deoxy-D-gluconate(3-) + proton in the cytosol. 2-Deoxy-5-Keto-D-gluconate kinase (EC 2.7.1.92), encoded by Carnobacterium_maltaromaticum_A40_bc84__testmultiplegenomes.RAST.CDS.2590 or Carnobacterium_maltaromaticum_A40_bc84__testmultiplegenomes.RAST.CDS.2589.
- 6-phosphonato-5-dehydro-2-deoxy-D-gluconate(3-) → Dihydroxyacetone phosphate + 3-oxopropanoate in the cytosol. 2-Deoxy-5-keto-D-gluconate 6-phosphate aldolase (EC 4.1.2.29), encoded by Carnobacterium_maltaromaticum_A40_bc84__testmultiplegenomes.RAST.CDS.2580.
- Water + 1D-myo-inositol 1-phosphate(2-) → myo-inositol + hydrogenphosphate in the cytosol. Myo-Inositol 1-Phosphatase (EC 3.1.3.25), encoded by Carnobacterium_maltaromaticum_A40_bc84__testmultiplegenomes.RAST.CDS.1577 or Carnobacterium_maltaromaticum_A40_bc84__testmultiplegenomes.RAST.CDS.1576.
- myo-inositol + Nicotinamide adenine dinucleotide → 2-Inosose + proton + Nicotinamide adenine dinucleotide - reduced in the cytosol. inositol 2 dehydrogenase (EC 1.1.1.18), encoded by (Carnobacterium_maltaromaticum_A40_bc84__testmultiplegenomes.RAST.CDS.846 or Carnobacterium_maltaromaticum_A40_bc84__testmultiplegenomes.RAST.CDS.845 or Carnobacterium_maltaromaticum_A40_bc84__testmultiplegenomes.RAST.CDS.2584) or (Carnobacterium_maltaromaticum_A40_bc84__testmultiplegenomes.RAST.CDS.2581 or Carnobacterium_maltaromaticum_A40_bc84__testmultiplegenomes.RAST.CDS.2582 or Carnobacterium_maltaromaticum_A40_bc84__testmultiplegenomes.RAST.CDS.839 or Carnobacterium_maltaromaticum_A40_bc84__testmultiplegenomes.RAST.CDS.840) or (Carnobacterium_maltaromaticum_A40_bc84__testmultiplegenomes.RAST.CDS.2584 or Carnobacterium_maltaromaticum_A40_bc84__testmultiplegenomes.RAST.CDS.845 or Carnobacterium_maltaromaticum_A40_bc84__testmultiplegenomes.RAST.CDS.846).
- 2-Inosose → D-2,3-Diketo 4-deoxy-epi-inositol + Water in the cytosol. 2-Inosose dehydratase (EC 4.2.1.44), encoded by Carnobacterium_maltaromaticum_A40_bc84__testmultiplegenomes.RAST.CDS.842 or Carnobacterium_maltaromaticum_A40_bc84__testmultiplegenomes.RAST.CDS.2583.
- Water + 1D-myo-inositol 3-phosphate(2-) → myo-inositol + hydrogenphosphate in the cytosol. Myo-Inositol 3-Phosphatase (EC 3.1.3.25), encoded by Carnobacterium_maltaromaticum_A40_bc84__testmultiplegenomes.RAST.CDS.1577 or Carnobacterium_maltaromaticum_A40_bc84__testmultiplegenomes.RAST.CDS.1576.
- Water + 1D-myo-inositol 4-phosphate(2-) → myo-inositol + hydrogenphosphate in the cytosol. Myo-Inositol 4-Phosphatase (EC 3.1.3.25), encoded by Carnobacterium_maltaromaticum_A40_bc84__testmultiplegenomes.RAST.CDS.1576 or Carnobacterium_maltaromaticum_A40_bc84__testmultiplegenomes.RAST.CDS.1577.

Genes: Carnobacterium_maltaromaticum_A40_bc84__testmultiplegenomes.RAST.CDS.842, Carnobacterium_maltaromaticum_A40_bc84__testmultiplegenomes.RAST.CDS.2583, Carnobacterium_maltaromaticum_A40_bc84__testmultiplegenomes.RAST.CDS.2591, Carnobacterium_maltaromaticum_A40_bc84__testmultiplegenomes.RAST.CDS.2592, Carnobacterium_maltaromaticum_A40_bc84__testmultiplegenomes.RAST.CDS.2590, Carnobacterium_maltaromaticum_A40_bc84__testmultiplegenomes.RAST.CDS.2589, Carnobacterium_maltaromaticum_A40_bc84__testmultiplegenomes.RAST.CDS.2580, Carnobacterium_maltaromaticum_A40_bc84__testmultiplegenomes.RAST.CDS.846, Carnobacterium_maltaromaticum_A40_bc84__testmultiplegenomes.RAST.CDS.845, Carnobacterium_maltaromaticum_A40_bc84__testmultiplegenomes.RAST.CDS.2584, Carnobacterium_maltaromaticum_A40_bc84__testmultiplegenomes.RAST.CDS.2581, Carnobacterium_maltaromaticum_A40_bc84__testmultiplegenomes.RAST.CDS.2582, Carnobacterium_maltaromaticum_A40_bc84__testmultiplegenomes.RAST.CDS.839, Carnobacterium_maltaromaticum_A40_bc84__testmultiplegenomes.RAST.CDS.840, Carnobacterium_maltaromaticum_A40_bc84__testmultiplegenomes.RAST.CDS.1577, Carnobacterium_maltaromaticum_A40_bc84__testmultiplegenomes.RAST.CDS.1576

Subsystem: Inositol phosphate metabolism